One subsystem of Generated by homology with MetaCyc database (JunGeng/Microbiota-D3), a genome-scale metabolic model of Methanobrevibacter smithii ATCC 35061: 3 reactions and 4 genes.

1. glucose-1-phosphate thymidylyltransferase;dTDP-glucose pyrophosphorylase, EC 2.7.7.24
   alpha-D-glucopyranose 1-phosphate + H+ + dTTP => dTDP-alpha-D-glucose + diphosphate  (system)
   Genes: rfbA [WP_004036237.1] or glmU [WP_011954028.1]
   Rhea 15228; KEGG R02328

2. dTDP-glucose 4,6-dehydratase;dTDP-D-glucose 4,6-dehydratase;dTDP-glucose-4,6-dehydratase, EC 4.2.1.46
   dTDP-alpha-D-glucose => dTDP-4-dehydro-6-deoxy-alpha-D-glucopyranose + H2O  (system)
   Genes: rfbB [WP_011954431.1]
   Rhea 17221; KEGG R06513

3. dTDP-4-dehydro-6-deoxy-alpha-D-glucose 3,5-epimerase;dTDP-4-dehydrorhamnose 3,5-epimerase;dTDP-4-keto-6-deoxyglucose 3,5-epimerase;dTDP-4-dehydro-6-deoxy-glucose-3,5-epimerase;dTDP-alpha-L-rhamnose synthase, EC 5.1.3.13
   dTDP-4-dehydro-6-deoxy-alpha-D-glucopyranose => dTDP-4-dehydro-beta-L-rhamnose  (system)
   Genes: rfbC [WP_011954430.1]
   Rhea 16969; KEGG R06514

Genes: rfbA, glmU, rfbB, rfbC

Subsystem: dTDP-L-daunosamine biosynthesis